One subsystem of Model Exported from COBRA Toolbox (hongzhonglu/yeast_GEM_multi_omics_analysis), a genome-scale metabolic model of Saccharomyces cerevisiae S288C: 15 reactions and 1 gene.

1. H2O transport, cytoplasm-mitochondrial membrane
   H2O (s_0803) ⇌ H2O (s_3226)  (cytoplasm)

2. carbon dioxide transport, cytoplasm-mitochondrial membrane
   CO2 (s_0456) ⇌ CO2 (s_3129)  (cytoplasm)

3. palmitoleoyl-CoA transport, cytoplasm-mitochondrial membrane
   palmitoleoyl-CoA(4-) (s_2877) ⇌ palmitoleoyl-CoA(4-) (s_3320)  (cytoplasm)

4. oleoyl-CoA transport, cytoplasm-mitochondrial membrane
   oleoyl-CoA (s_1262) ⇌ oleoyl-CoA (s_3322)  (cytoplasm)

5. diglyceride (1-16:0, 2-16:1) transport, mitochondrial membrane-cytoplasm
   diglyceride (1-16:0, 2-16:1) (s_3521) ⇌ diglyceride (1-16:0, 2-16:1) (s_3497)  (cytoplasm)

6. diglyceride (1-16:1, 2-16:1) transport, mitochondrial membrane-cytoplasm
   diglyceride (1-16:1, 2-16:1) (s_3522) ⇌ diglyceride (1-16:1, 2-16:1) (s_3500)  (cytoplasm)

7. diglyceride (1-18:0, 2-16:1) transport, mitochondrial membrane-cytoplasm
   diglyceride (1-18:0, 2-16:1) (s_3523) ⇌ diglyceride (1-18:0, 2-16:1) (s_3502)  (cytoplasm)

8. diglyceride (1-18:1, 2-16:1) transport, mitochondrial membrane-cytoplasm
   diglyceride (1-18:1, 2-16:1) (s_3524) ⇌ diglyceride (1-18:1, 2-16:1) (s_3504)  (cytoplasm)

9. diglyceride (1-16:0, 2-18:1) transport, mitochondrial membrane-cytoplasm
   diglyceride (1-16:0, 2-18:1) (s_3525) ⇌ diglyceride (1-16:0, 2-18:1) (s_3506)  (cytoplasm)

10. diglyceride (1-16:1, 2-18:1) transport, mitochondrial membrane-cytoplasm
   diglyceride (1-16:1, 2-18:1) (s_3526) ⇌ diglyceride (1-16:1, 2-18:1) (s_3508)  (cytoplasm)

11. palmitate transport, mitochondrial membrane-cytoplasm
   palmitate (s_3271) ⇌ palmitate (s_1286)  (cytoplasm)

12. stearate transport, mitochondrial membrane-cytoplasm
   stearate (s_3277) ⇌ stearate (s_1449)  (cytoplasm)

13. coenzyme A transport, mitochondrial membrane-cytoplasm
   CoA (s_3321) ⇌ CoA (s_0529)  (cytoplasm)
   Genes: LEU5

14. phosphatidylglycerol transport
   phosphatidylglycerol backbone (s_3736) → phosphatidylglycerol backbone (s_3737)  (cytoplasm)
   Note: pseudo-reaction part of the SLIMEr formalism (PR #112); units in mg/gDWh

15. cardiolipin transport
   cardiolipin backbone (s_3738) → cardiolipin backbone (s_3739)  (cytoplasm)
   Note: pseudo-reaction part of the SLIMEr formalism (PR #112); units in mg/gDWh

Subsystem: Transport [c, mm]